Gut microbiome atlas model msp_0854: Tryptophan metabolism
Organism: [Clostridium] sp. CAG:349 (metagenomic species pangenome msp_0854)
4 reactions.
The model file names no subsystems; reactions are grouped by the subsystem or pathway that their identifiers have in BiGG, VMH, KEGG or MetaCyc, so a group may be only a fragment of its pathway.

1. N-Formylanthranilate amidohydrolase, EC 3.5.1.9
   H2O + Formylanthranilate <=> Formate + H+ + Anthranilate  (cytosol)

2. N-Formyl-L-kynurenine amidohydrolase, EC 3.5.1.9
   H2O + N-Formylkynurenine <=> Formate + H+ + L-Kynurenine  (cytosol)

3. Aryl-formylamine amidohydrolase, EC 3.5.1.9
   H2O + 5-Hydroxy-N-formylkynurenine <=> Formate + H+ + 5-Hydroxykynurenine  (cytosol)

4. Indole-3-acetamide amidohydrolase, EC 3.5.1.4
   H2O + Indole-3-acetamide => NH3 + Indoleacetate  (cytosol)